1717.498 (emmamglass/PATHGENN): Fatty acid biosynthesis
Organism: Corynebacterium diphtheriae
34 reactions and 11 genes.
The model file names no subsystems; reactions are grouped by the subsystem or pathway that their identifiers have in BiGG, VMH, KEGG or MetaCyc, so a group may be only a fragment of its pathway.
The model names genes by KEGG entries, such as fer:FNB15_19360. These are probably homologs, not this organism's own genes.

- R-3-hydroxypalmitoyl-acyl-carrierprotein- + NADP + 2 H+ ⇌ 3-oxohexadecanoyl-acp + NADPH in the cytosol. (3R)-3-Hydroxypalmitoyl-[acyl-carrier-protein]:NADP+ oxidoreductase (EC 1.1.1.100, 2.3.1.85, 2.3.1.86), encoded by fer:FNB15_19360 or cde:CDHC02_1751 or dwd:DSCW_59070.
- Myristoyl-ACP + Malonyl-acyl-carrierprotein- ⇌ ACP + CO2 + 3-oxohexadecanoyl-acp in the cytosol. 3-oxoacyl-[acyl-carrier-protein] synthase (EC 2.3.1.179, 2.3.1.180, 2.3.1.41), encoded by cde:CDHC02_1751 or fjo:Fjoh_4313.
- Acetyl-ACP + Malonyl-acyl-carrierprotein- ⇌ CO2 + Acetoacetyl-ACP + ACP in the cytosol. Acetoacetyl-[Acyl-Carrier Protein] Synthase (EC 2.3.1.179, 2.3.1.180, 2.3.1.41), encoded by cde:CDHC02_1751 or fjo:Fjoh_4313.
- (R)-3-Hydroxybutanoyl-[acyl-carrier protein] + NADP ⇌ Acetoacetyl-ACP + NADPH in the cytosol. (3R)-3-Hydroxybutanoyl-[acyl-carrier protein]:NADP+ oxidoreductase (EC 1.1.1.100, 2.3.1.85, 2.3.1.86), encoded by fer:FNB15_19360 or cde:CDHC02_1751 or dwd:DSCW_59070.
- hexadecanoyl-acp + H+ + Malonyl-acyl-carrierprotein- ⇌ 3-Oxostearoyl-[acp] + CO2 + ACP in the cytosol. 3-Oxoacyl-[Acyl-Carrier-Protein] Synthase Homolog (EC 2.3.1.-, 2.3.1.179, 2.3.1.41), encoded by cde:CDHC02_1751 or fjo:Fjoh_4313.
- Dodecanoyl-ACP + Malonyl-acyl-carrierprotein- ⇌ CO2 + 3-oxotetradecanoyl-acp + ACP in the cytosol. Beta-Ketoacyl-Acp Synthetase (EC 2.3.1.179, 2.3.1.180, 2.3.1.41), encoded by cde:CDHC02_1751 or fjo:Fjoh_4313.
- HMA + NADP ⇌ 3-oxotetradecanoyl-acp + NADPH in the cytosol. 3-Oxo-Meristoyl-[Acyl-Carrier Protein] Reductase (EC 1.1.1.100, 2.3.1.85, 2.3.1.86), encoded by fer:FNB15_19360 or cde:CDHC02_1751 or dwd:DSCW_59070.
- Decanoyl-ACP + Malonyl-acyl-carrierprotein- ⇌ CO2 + 3-oxododecanoyl-acp + ACP in the cytosol. 3-oxo-dodecanoyl-[acyl-carrier protein] synthase (EC 2.3.1.179, 2.3.1.180, 2.3.1.41), encoded by cde:CDHC02_1751 or fjo:Fjoh_4313.
- D-3-Hydroxydodecanoyl-[acp] + NADP ⇌ 3-oxododecanoyl-acp + NADPH in the cytosol. 3-Oxo-Dodecanoyl-[Acyl-Carrier Protein] Reductase (EC 1.1.1.100, 2.3.1.85, 2.3.1.86), encoded by fer:FNB15_19360 or cde:CDHC02_1751 or dwd:DSCW_59070.
- H+ + Malonyl-CoA + ACP ⇌ CoA + Malonyl-acyl-carrierprotein- in the cytosol. FabD (EC 2.3.1.39, 2.3.1.85, 2.3.1.86), encoded by cde:CDHC02_1751.
- Octanoyl-ACP + Malonyl-acyl-carrierprotein- ⇌ CO2 + 3-oxodecanoyl-acp + ACP in the cytosol. 3-oxo-decanoyl-[acyl-carrier protein] synthase (EC 2.3.1.179, 2.3.1.180, 2.3.1.41), encoded by cde:CDHC02_1751 or fjo:Fjoh_4313.
- (R)-3-Hydroxydecanoyl-[acyl-carrier protein] + NADP ⇌ 3-oxodecanoyl-acp + NADPH + H+ in the cytosol. (3R)-3-Hydroxydecanoyl-[acyl-carrier-protein]:NADP+ oxidoreductase (EC 1.1.1.100, 2.3.1.85, 2.3.1.86), encoded by fer:FNB15_19360 or cde:CDHC02_1751 or dwd:DSCW_59070.
- Acetyl-CoA + ACP ⇌ CoA + Acetyl-ACP in the cytosol. 3-oxoacyl-[acyl-carrier-protein] synthase III, beta-ketoacyl-ACP synthase III / 3-ketoacyl-acyl carrier protein synthase III (KAS III) (EC 2.3.1.179, 2.3.1.180, 2.3.1.38), encoded by cde:CDHC02_1751.
- Butyryl-ACP + Malonyl-acyl-carrierprotein- ⇌ CO2 + 3-Oxohexanoyl-[acp] + ACP in the cytosol. 3-oxo-hexanoyl-[acyl-carrier protein] synthase (EC 2.3.1.179, 2.3.1.180, 2.3.1.41), encoded by cde:CDHC02_1751 or fjo:Fjoh_4313.
- D-3-Hydroxyhexanoyl-[acp] + NADP ⇌ 3-Oxohexanoyl-[acp] + NADPH in the cytosol. 3-Hydroxyhexanoyl-[Acyl-Carrier Protein] Reductase (EC 1.1.1.100, 2.3.1.85, 2.3.1.86), encoded by fer:FNB15_19360 or cde:CDHC02_1751 or dwd:DSCW_59070.
- H+ + Hexanoyl-ACP + Malonyl-acyl-carrierprotein- ⇌ CO2 + 3-oxooctanoyl-acp + ACP in the cytosol. 3-oxo-octanoyl-[acyl-carrier protein] synthase (EC 2.3.1.179, 2.3.1.180, 2.3.1.41), encoded by cde:CDHC02_1751 or fjo:Fjoh_4313.
- (R)-3-Hydroxyoctanoyl-[acyl-carrier protein] + NADP ⇌ 3-oxooctanoyl-acp + NADPH + H+ in the cytosol. (3R)-3-Hydroxyoctanoyl-[acyl-carrier-protein]:NADP+ oxidoreductase (EC 1.1.1.100, 2.3.1.85, 2.3.1.86), encoded by fer:FNB15_19360 or cde:CDHC02_1751 or dwd:DSCW_59070.
- H2O + Decanoyl-ACP ⇌ H+ + Decanoate + ACP in the cytosol. fatty-acyl-ACP hydrolase (EC 3.1.2.-, 3.1.2.14), no gene assigned.
- Dodecanoyl-ACP + NAD ⇌ (2E)-Dodecenoyl-[acp] + NADH + 2 H+ in the cytosol. Trans Dodec-2-Enoyl-[Acp] Reductase (EC 1.3.1.9, 2.3.1.86), encoded by cde:CDHC02_1751.
- D-3-Hydroxydodecanoyl-[acp] ⇌ H2O + (2E)-Dodecenoyl-[acp] in the cytosol. Fatty-Acid Synthase (EC 2.3.1.85, 2.3.1.86, 4.2.1.58), encoded by cde:CDHC02_1751.
- Decanoyl-ACP + NAD ⇌ (2E)-Decenoyl-[acp] + NADH + 2 H+ in the cytosol. 2enoyl-acp reductase (c10:0) (EC 1.3.1.9, 2.3.1.86), encoded by cde:CDHC02_1751.
- (R)-3-Hydroxydecanoyl-[acyl-carrier protein] ⇌ H2O + H+ + (2E)-Decenoyl-[acp] in the cytosol. Fatty-Acid Synthase (EC 2.3.1.85, 2.3.1.86, 4.2.1.58), encoded by cde:CDHC02_1751.
- (R)-3-Hydroxyoctanoyl-[acyl-carrier protein] ⇌ (2E)-Octenoyl-[acp] + H2O in the cytosol. Fatty-Acid Synthase (EC 2.3.1.85, 2.3.1.86, 4.2.1.58), encoded by cde:CDHC02_1751.
- Octanoyl-ACP + NAD ⇌ NADH + H+ + (2E)-Octenoyl-[acp] in the cytosol. Trans Oct-2-Enoyl-[Acp] Reductase (EC 1.3.1.9, 2.3.1.86), encoded by cde:CDHC02_1751.
- HMA ⇌ (2E)-Tetradecenoyl-[acp] + H2O in the cytosol. Fatty-Acid Synthase (EC 2.3.1.85, 2.3.1.86, 4.2.1.59), encoded by cde:CDHC02_1751.
- NAD + Myristoyl-ACP ⇌ NADH + 2 H+ + (2E)-Tetradecenoyl-[acp] in the cytosol. C-acyltransferase(decarboxylating, oxoacyl- and enoyl-reducing) (EC 1.3.1.9, 2.3.1.86), encoded by cde:CDHC02_1751.
- NAD + hexadecanoyl-acp ⇌ (2E)-Hexadecenoyl-[acp] + NADH + H+ in the cytosol. 2enoyl-acp reductase (c16:0) (EC 1.3.1.9, 2.3.1.86), encoded by cde:CDHC02_1751.
- 2 H+ + R-3-hydroxypalmitoyl-acyl-carrierprotein- ⇌ H2O + (2E)-Hexadecenoyl-[acp] in the cytosol. Fatty-Acid Synthase (EC 2.3.1.85, 2.3.1.86, 4.2.1.61), encoded by cde:CDHC02_1751.
- Hexanoyl-ACP + NAD ⇌ (2E)-Hexenoyl-[acp] + NADH + H+ in the cytosol. Trans Hex-2-Enoyl-[Acp]-Reductase (EC 1.3.1.9, 2.3.1.86), encoded by cde:CDHC02_1751.
- D-3-Hydroxyhexanoyl-[acp] ⇌ H2O + (2E)-Hexenoyl-[acp] in the cytosol. Fatty-Acid Synthase (EC 2.3.1.85, 2.3.1.86, 4.2.1.58), encoded by cde:CDHC02_1751.
- Butyryl-ACP + NAD ⇌ But-2-enoyl-[acyl-carrier protein] + NADH + 2 H+ in the cytosol. 2enoyl-acp reductase (c4:0) (EC 1.3.1.9, 2.3.1.86), encoded by cde:CDHC02_1751.
- (R)-3-Hydroxybutanoyl-[acyl-carrier protein] ⇌ H2O + But-2-enoyl-[acyl-carrier protein] in the cytosol. Crotonoyl-[Acyl-Carrier-Protein] Hydratase (EC 4.2.1.58), encoded by cde:CDHC02_1751.
- Palmitate + ATP + CoA → Palmitoyl-CoA + PPi + AMP + H+ in the cytosol. Acyl-Coenzyme A Ligase (EC 6.2.1.3), encoded by cds:CDC7B_0331 or tbh:Tbon_00415 or ccz:CCALI_01952 or cds:CDC7B_1709 or cdh:CDB402_0300.
- ATP + Acetyl-CoA + H2CO3 → ADP + Phosphate + H+ + Malonyl-CoA in the cytosol. ACCOACr (EC 6.4.1.2), encoded by cdi:DIP0649 or lfr:LC40_0226.